Cardiolipin Biosynthesis CL(18:2(9Z,12Z)/18:0/16:0/22:6(4Z,7Z,10Z,13Z,16Z,19Z)) (SMP0217228)

Organism: Homo sapiens
Category: Metabolite Pathway / Metabolic

Description
Cardiolipin (CL) is an important component of the inner mitochondrial membrane where it constitutes about 20% of the total lipid composition. It is essential for the optimal function of numerous enzymes that are involved in mitochondrial energy metabolism (Wikipedia). Cardiolipin biosynthesis occurs mainly in the mitochondria, but there also exists an alternative synthesis route for CDP-diacylglycerol that takes place in the endoplasmic reticulum. This second route may supplement this pathway. All membrane-localized enzymes are coloured dark green in the image. First, dihydroxyacetone phosphate (or glycerone phosphate) from glycolysis is used by the cytosolic enzyme glycerol-3-phosphate dehydrogenase [NAD(+)] to synthesize sn-glycerol 3-phosphate. Second, the mitochondrial outer membrane enzyme glycerol-3-phosphate acyltransferase esterifies an acyl-group to the sn-1 position of sn-glycerol 3-phosphate to form 1-acyl-sn-glycerol 3-phosphate (lysophosphatidic acid or LPA). Third, the enzyme 1-acyl-sn-glycerol-3-phosphate acyltransferase converts LPA into phosphatidic acid (PA or 1,2-diacyl-sn-glycerol 3-phosphate) by esterifying an acyl-group to the sn-2 position of the glycerol backbone. PA is then transferred to the inner mitochondrial membrane to continue cardiolipin synthesis. Fourth, magnesium-dependent phosphatidate cytidylyltransferase catalyzes the conversion of PA into CDP-diacylglycerol. Fifth, CDP-diacylglycerol--glycerol-3-phosphate 3-phosphatidyltransferase synthesizes phosphatidylglycerophosphate (PGP). Sixth, phosphatidylglycerophosphatase and protein-tyrosine phosphatase dephosphorylates PGP to form phosphatidylglycerol (PG). Last, cardiolipin synthase catalyzes the synthesis of cardiolipin by transferring a phosphatidyl group from a second CDP-diacylglycerol to PG. It requires a divalent metal cation cofactor.

References
PMID 16678169, PMID 21173190, PMID 22409430, PMID 18238778, PMID 16460752, PMID 24549054, PMID 7772607, PMID 14702039, PMID 17974005